# De Novo Triacylglycerol Biosynthesis TG(18:1(11Z)/18:3(6Z,9Z,12Z)/18:3(9Z,12Z,15Z)) (SMP0021951, PW022826)

Organism: Homo sapiens
Category: Metabolite Pathway / Metabolic

## Summary
A triglyceride (TG, triacylglycerol, TAG, or triacylglyceride) is an ester derived from glycerol and three fatty acids. Triglycerides are the main constituents of body fat in humans and other animals, as well as vegetable fat. They are also present in the blood to enable the bidirectional transference of adipose fat and blood glucose from the liver, and are a major component of human skin oils. (Wikipedia) De novo biosynthesis of triglycerides is also known as the phosphatidic acid pathway, and it is mainly associated with the liver and adipose tissue. All membrane-localized enzymes are coloured dark green in the image. First, dihydroxyacetone phosphate (or glycerone phosphate) from glycolysis is used by the cytosolic enzyme glycerol-3-phosphate dehydrogenase [NAD(+)] to synthesize sn-glycerol 3-phosphate. Second, the mitochondrial outer membrane enzyme glycerol-3-phosphate acyltransferase esterifies an acyl-group to the sn-1 position of sn-glycerol 3-phosphate to form 1-acyl-sn-glycerol 3-phosphate (lysophosphatidic acid or LPA). The next three steps are localized to the endoplasmic reticulum membrane. The enzyme 1-acyl-sn-glycerol-3-phosphate acyltransferase converts LPA into phosphatidic acid (1,2-diacyl-sn-glycerol 3-phosphate) by esterifying an acyl-group to the sn-2 position of the glycerol backbone. Next, magnesium-dependent phosphatidate phosphatase catalyzes the conversion of phosphatidic acid into diacylglycerol. Last, the enzyme diacylglycerol O-acyltransferase synthesizes triacylglycerol from diacylglycerol and a fatty acyl-CoA.

## Reactions
1. NADH + Dihydroxyacetone phosphate + Hydrogen Ion => NAD + Glycerol 3-phosphate; enzyme: Glycerol-3-phosphate dehydrogenase [NAD(+)], cytoplasmic (GPD1)
2. Glycerol 3-phosphate + cis-Vaccenoyl-CoA => Coenzyme A + LPA(18:1(11Z)/0:0); enzyme: Glycerol-3-phosphate acyltransferase 1, mitochondrial (GPAM)
3. gamma-Linolenoyl-CoA + LPA(18:1(11Z)/0:0) => Coenzyme A + PA(18:1(11Z)/18:3(6Z,9Z,12Z)); enzyme: 1-acyl-sn-glycerol-3-phosphate acyltransferase alpha (AGPAT1)
4. PA(18:1(11Z)/18:3(6Z,9Z,12Z)) + Water => DG(18:1(11Z)/18:3(6Z,9Z,12Z)/0:0) + Phosphate; enzyme: Phosphatidate phosphatase LPIN1 (LPIN1)
5. alpha-Linolenoyl-CoA + DG(18:1(11Z)/18:3(6Z,9Z,12Z)/0:0) => Coenzyme A + TG(18:1(11Z)/18:3(6Z,9Z,12Z)/18:3(9Z,12Z,15Z)); enzyme: Diacylglycerol O-acyltransferase 1 (DGAT1)

## Linked pathways
Glycolysis via Dihydroxyacetone phosphate

## Proteins
Glycerol-3-phosphate acyltransferase 1, mitochondrial (GPAM, Q9HCL2); Glycerol-3-phosphate dehydrogenase [NAD(+)], cytoplasmic (GPD1, P21695); 1-acyl-sn-glycerol-3-phosphate acyltransferase alpha (AGPAT1, Q99943); Diacylglycerol O-acyltransferase 1 (DGAT1, O75907); Phosphatidate phosphatase LPIN1 (LPIN1, Q14693)

## Metabolites
Coenzyme A; DG(18:1(11Z)/18:3(6Z,9Z,12Z)/0:0); Dihydroxyacetone phosphate; Glycerol 3-phosphate; Hydrogen Ion; LPA(18:1(11Z)/0:0); NAD; NADH; PA(18:1(11Z)/18:3(6Z,9Z,12Z)); Phosphate; TG(18:1(11Z)/18:3(6Z,9Z,12Z)/18:3(9Z,12Z,15Z)); Water; alpha-Linolenoyl-CoA; cis-Vaccenoyl-CoA; gamma-Linolenoyl-CoA

## References
PMID 18238778, PMID 21873652, PMID 16214399, PMID 8944226, PMID 24549054, PMID 7772607, PMID 14702039, PMID 17974005